Reactions with no subsystem in an organism or community that the file does not name (part 99 of 106)
Subsystem of modelKMX_PHO (edkerk/pcSecYeastSpecies), a genome-scale metabolic model of an organism or community that the file does not name. It holds 17128 reactions and 738 genes.

16856. r_KLMA_10022_peptide_translation
   641 ATP + 1282 H2O + 641 GTP + 24 Val-tRNA(Val) + 18 Ile-tRNA(Ile) + 25 Leu-tRNA(Leu) + 4 Trp-tRNA(Trp) + 8 Met-tRNA(Met) + 4 Cys-tRNA(Cys) + 7 His-tRNA(His) + 9 Tyr-tRNA(Tyr) + 18 Ala-tRNA(Ala) + 12 Asn-tRNA(Asn) + 9 Gln-tRNA(Gln) + 9 Gly-tRNA(Gly) + 45 Lys-tRNA(Lys) + 12 Phe-tRNA(Phe) + 18 Pro-tRNA(Pro) + 15 Ser-tRNA(Ser) + 13 Thr-tRNA(Thr) + 17 Asp-tRNA(Asp) + 22 s_0428 + 31 s_0748 → 1282 H+ + 641 ADP + 1282 phosphate + 641 GDP + 24 tRNA(Val), cytoplasmic + 18 tRNA(Ile), cytoplasmic + 25 tRNA(Leu), cytoplasmic + 4 tRNA(Trp), cytoplasmic + 8 tRNA(Met), cytoplasmic + 4 tRNA(Cys), cytoplasmic + 7 tRNA(His), cytoplasmic + 9 tRNA(Tyr), cytoplasmic + 18 tRNA(Ala), cytoplasmic + 12 tRNA(Asn), cytoplasmic + 9 tRNA(Gln), cytoplasmic + 9 tRNA(Gly), cytoplasmic + 45 tRNA(Lys), cytoplasmic + 12 tRNA(Phe), cytoplasmic + 18 tRNA(Pro), cytoplasmic + 15 tRNA(Ser), cytoplasmic + 13 tRNA(Thr), cytoplasmic + 17 tRNA(Asp), cytoplasmic + 22 s_1583 + 31 s_1591 + KLMA 10022 peptide  (cytoplasm)

16857. r_KLMA_10031_peptide_translation
   1673 ATP + 3346 H2O + 1673 GTP + 43 Val-tRNA(Val) + 45 Ile-tRNA(Ile) + 71 Leu-tRNA(Leu) + 8 Trp-tRNA(Trp) + 17 Met-tRNA(Met) + 6 Cys-tRNA(Cys) + 14 His-tRNA(His) + 16 Tyr-tRNA(Tyr) + 60 Ala-tRNA(Ala) + 37 Asn-tRNA(Asn) + 29 Gln-tRNA(Gln) + 41 Gly-tRNA(Gly) + 117 Lys-tRNA(Lys) + 27 Phe-tRNA(Phe) + 29 Pro-tRNA(Pro) + 45 Ser-tRNA(Ser) + 31 Thr-tRNA(Thr) + 65 Asp-tRNA(Asp) + 41 s_0428 + 94 s_0748 → 3346 H+ + 1673 ADP + 3346 phosphate + 1673 GDP + 43 tRNA(Val), cytoplasmic + 45 tRNA(Ile), cytoplasmic + 71 tRNA(Leu), cytoplasmic + 8 tRNA(Trp), cytoplasmic + 17 tRNA(Met), cytoplasmic + 6 tRNA(Cys), cytoplasmic + 14 tRNA(His), cytoplasmic + 16 tRNA(Tyr), cytoplasmic + 60 tRNA(Ala), cytoplasmic + 37 tRNA(Asn), cytoplasmic + 29 tRNA(Gln), cytoplasmic + 41 tRNA(Gly), cytoplasmic + 117 tRNA(Lys), cytoplasmic + 27 tRNA(Phe), cytoplasmic + 29 tRNA(Pro), cytoplasmic + 45 tRNA(Ser), cytoplasmic + 31 tRNA(Thr), cytoplasmic + 65 tRNA(Asp), cytoplasmic + 41 s_1583 + 94 s_1591 + KLMA 10031 peptide  (cytoplasm)

16858. r_KLMA_10063_peptide_translation
   653 ATP + 1306 H2O + 653 GTP + 24 Val-tRNA(Val) + 12 Ile-tRNA(Ile) + 32 Leu-tRNA(Leu) + 2 Trp-tRNA(Trp) + 12 Met-tRNA(Met) + 4 Cys-tRNA(Cys) + 11 His-tRNA(His) + 9 Tyr-tRNA(Tyr) + 9 Ala-tRNA(Ala) + 18 Asn-tRNA(Asn) + 19 Gln-tRNA(Gln) + 7 Gly-tRNA(Gly) + 36 Lys-tRNA(Lys) + 19 Phe-tRNA(Phe) + 15 Pro-tRNA(Pro) + 24 Ser-tRNA(Ser) + 11 Thr-tRNA(Thr) + 14 Asp-tRNA(Asp) + 18 s_0428 + 30 s_0748 → 1306 H+ + 653 ADP + 1306 phosphate + 653 GDP + 24 tRNA(Val), cytoplasmic + 12 tRNA(Ile), cytoplasmic + 32 tRNA(Leu), cytoplasmic + 2 tRNA(Trp), cytoplasmic + 12 tRNA(Met), cytoplasmic + 4 tRNA(Cys), cytoplasmic + 11 tRNA(His), cytoplasmic + 9 tRNA(Tyr), cytoplasmic + 9 tRNA(Ala), cytoplasmic + 18 tRNA(Asn), cytoplasmic + 19 tRNA(Gln), cytoplasmic + 7 tRNA(Gly), cytoplasmic + 36 tRNA(Lys), cytoplasmic + 19 tRNA(Phe), cytoplasmic + 15 tRNA(Pro), cytoplasmic + 24 tRNA(Ser), cytoplasmic + 11 tRNA(Thr), cytoplasmic + 14 tRNA(Asp), cytoplasmic + 18 s_1583 + 30 s_1591 + KLMA 10063 peptide  (cytoplasm)

16859. r_KLMA_10083_peptide_translation
   193 ATP + 386 H2O + 193 GTP + 2 Val-tRNA(Val) + Ile-tRNA(Ile) + 4 Leu-tRNA(Leu) + 2 Trp-tRNA(Trp) + 4 Met-tRNA(Met) + 4 Cys-tRNA(Cys) + 4 His-tRNA(His) + 4 Tyr-tRNA(Tyr) + 8 Ala-tRNA(Ala) + 3 Asn-tRNA(Asn) + 3 Gln-tRNA(Gln) + 7 Gly-tRNA(Gly) + 11 Lys-tRNA(Lys) + 5 Phe-tRNA(Phe) + 2 Pro-tRNA(Pro) + 11 Ser-tRNA(Ser) + 8 Thr-tRNA(Thr) + 12 s_0428 + s_0748 → 386 H+ + 193 ADP + 386 phosphate + 193 GDP + 2 tRNA(Val), cytoplasmic + tRNA(Ile), cytoplasmic + 4 tRNA(Leu), cytoplasmic + 2 tRNA(Trp), cytoplasmic + 4 tRNA(Met), cytoplasmic + 4 tRNA(Cys), cytoplasmic + 4 tRNA(His), cytoplasmic + 4 tRNA(Tyr), cytoplasmic + 8 tRNA(Ala), cytoplasmic + 3 tRNA(Asn), cytoplasmic + 3 tRNA(Gln), cytoplasmic + 7 tRNA(Gly), cytoplasmic + 11 tRNA(Lys), cytoplasmic + 5 tRNA(Phe), cytoplasmic + 2 tRNA(Pro), cytoplasmic + 11 tRNA(Ser), cytoplasmic + 8 tRNA(Thr), cytoplasmic + 12 s_1583 + s_1591 + KLMA 10083 peptide  (cytoplasm)

16860. r_KLMA_10085_peptide_translation
   507 ATP + 1014 H2O + 507 GTP + 24 Val-tRNA(Val) + 14 Ile-tRNA(Ile) + 29 Leu-tRNA(Leu) + Trp-tRNA(Trp) + 6 Met-tRNA(Met) + 7 Cys-tRNA(Cys) + 5 His-tRNA(His) + 5 Tyr-tRNA(Tyr) + 12 Ala-tRNA(Ala) + 9 Asn-tRNA(Asn) + 8 Gln-tRNA(Gln) + 13 Gly-tRNA(Gly) + 24 Lys-tRNA(Lys) + 7 Phe-tRNA(Phe) + 13 Pro-tRNA(Pro) + 22 Ser-tRNA(Ser) + 11 Thr-tRNA(Thr) + 18 Asp-tRNA(Asp) + 12 s_0428 + 13 s_0748 → 1014 H+ + 507 ADP + 1014 phosphate + 507 GDP + 24 tRNA(Val), cytoplasmic + 14 tRNA(Ile), cytoplasmic + 29 tRNA(Leu), cytoplasmic + tRNA(Trp), cytoplasmic + 6 tRNA(Met), cytoplasmic + 7 tRNA(Cys), cytoplasmic + 5 tRNA(His), cytoplasmic + 5 tRNA(Tyr), cytoplasmic + 12 tRNA(Ala), cytoplasmic + 9 tRNA(Asn), cytoplasmic + 8 tRNA(Gln), cytoplasmic + 13 tRNA(Gly), cytoplasmic + 24 tRNA(Lys), cytoplasmic + 7 tRNA(Phe), cytoplasmic + 13 tRNA(Pro), cytoplasmic + 22 tRNA(Ser), cytoplasmic + 11 tRNA(Thr), cytoplasmic + 18 tRNA(Asp), cytoplasmic + 12 s_1583 + 13 s_1591 + KLMA 10085 peptide  (cytoplasm)

16861. r_KLMA_10199_peptide_translation
   657 ATP + 1314 H2O + 657 GTP + 26 Val-tRNA(Val) + 19 Ile-tRNA(Ile) + 17 Leu-tRNA(Leu) + Trp-tRNA(Trp) + 8 Met-tRNA(Met) + 2 Cys-tRNA(Cys) + 7 His-tRNA(His) + 7 Tyr-tRNA(Tyr) + 29 Ala-tRNA(Ala) + 5 Asn-tRNA(Asn) + 7 Gln-tRNA(Gln) + 64 Gly-tRNA(Gly) + 18 Lys-tRNA(Lys) + 11 Phe-tRNA(Phe) + 15 Pro-tRNA(Pro) + 21 Ser-tRNA(Ser) + 6 Thr-tRNA(Thr) + 11 Asp-tRNA(Asp) + 33 s_0428 + 21 s_0748 → 1314 H+ + 657 ADP + 1314 phosphate + 657 GDP + 26 tRNA(Val), cytoplasmic + 19 tRNA(Ile), cytoplasmic + 17 tRNA(Leu), cytoplasmic + tRNA(Trp), cytoplasmic + 8 tRNA(Met), cytoplasmic + 2 tRNA(Cys), cytoplasmic + 7 tRNA(His), cytoplasmic + 7 tRNA(Tyr), cytoplasmic + 29 tRNA(Ala), cytoplasmic + 5 tRNA(Asn), cytoplasmic + 7 tRNA(Gln), cytoplasmic + 64 tRNA(Gly), cytoplasmic + 18 tRNA(Lys), cytoplasmic + 11 tRNA(Phe), cytoplasmic + 15 tRNA(Pro), cytoplasmic + 21 tRNA(Ser), cytoplasmic + 6 tRNA(Thr), cytoplasmic + 11 tRNA(Asp), cytoplasmic + 33 s_1583 + 21 s_1591 + KLMA 10199 peptide  (cytoplasm)

16862. r_KLMA_10209_peptide_translation
   1187 ATP + 2374 H2O + 1187 GTP + 36 Val-tRNA(Val) + 42 Ile-tRNA(Ile) + 69 Leu-tRNA(Leu) + 5 Met-tRNA(Met) + 6 Cys-tRNA(Cys) + 12 His-tRNA(His) + 16 Tyr-tRNA(Tyr) + 29 Ala-tRNA(Ala) + 25 Asn-tRNA(Asn) + 32 Gln-tRNA(Gln) + 29 Gly-tRNA(Gly) + 65 Lys-tRNA(Lys) + 26 Phe-tRNA(Phe) + 19 Pro-tRNA(Pro) + 40 Ser-tRNA(Ser) + 28 Thr-tRNA(Thr) + 38 Asp-tRNA(Asp) + 29 s_0428 + 47 s_0748 → 2374 H+ + 1187 ADP + 2374 phosphate + 1187 GDP + 36 tRNA(Val), cytoplasmic + 42 tRNA(Ile), cytoplasmic + 69 tRNA(Leu), cytoplasmic + 5 tRNA(Met), cytoplasmic + 6 tRNA(Cys), cytoplasmic + 12 tRNA(His), cytoplasmic + 16 tRNA(Tyr), cytoplasmic + 29 tRNA(Ala), cytoplasmic + 25 tRNA(Asn), cytoplasmic + 32 tRNA(Gln), cytoplasmic + 29 tRNA(Gly), cytoplasmic + 65 tRNA(Lys), cytoplasmic + 26 tRNA(Phe), cytoplasmic + 19 tRNA(Pro), cytoplasmic + 40 tRNA(Ser), cytoplasmic + 28 tRNA(Thr), cytoplasmic + 38 tRNA(Asp), cytoplasmic + 29 s_1583 + 47 s_1591 + KLMA 10209 peptide  (cytoplasm)

16863. r_KLMA_10262_peptide_translation
   733 ATP + 1466 H2O + 733 GTP + 28 Val-tRNA(Val) + 35 Ile-tRNA(Ile) + 30 Leu-tRNA(Leu) + 5 Trp-tRNA(Trp) + 11 Met-tRNA(Met) + 3 Cys-tRNA(Cys) + 5 His-tRNA(His) + 9 Tyr-tRNA(Tyr) + 19 Ala-tRNA(Ala) + 14 Asn-tRNA(Asn) + 7 Gln-tRNA(Gln) + 37 Gly-tRNA(Gly) + 24 Lys-tRNA(Lys) + 13 Phe-tRNA(Phe) + 14 Pro-tRNA(Pro) + 30 Ser-tRNA(Ser) + 22 Thr-tRNA(Thr) + 20 Asp-tRNA(Asp) + 21 s_0428 + 19 s_0748 → 1466 H+ + 733 ADP + 1466 phosphate + 733 GDP + 28 tRNA(Val), cytoplasmic + 35 tRNA(Ile), cytoplasmic + 30 tRNA(Leu), cytoplasmic + 5 tRNA(Trp), cytoplasmic + 11 tRNA(Met), cytoplasmic + 3 tRNA(Cys), cytoplasmic + 5 tRNA(His), cytoplasmic + 9 tRNA(Tyr), cytoplasmic + 19 tRNA(Ala), cytoplasmic + 14 tRNA(Asn), cytoplasmic + 7 tRNA(Gln), cytoplasmic + 37 tRNA(Gly), cytoplasmic + 24 tRNA(Lys), cytoplasmic + 13 tRNA(Phe), cytoplasmic + 14 tRNA(Pro), cytoplasmic + 30 tRNA(Ser), cytoplasmic + 22 tRNA(Thr), cytoplasmic + 20 tRNA(Asp), cytoplasmic + 21 s_1583 + 19 s_1591 + KLMA 10262 peptide  (cytoplasm)

16864. r_KLMA_10275_peptide_translation
   1057 ATP + 2114 H2O + 1057 GTP + 23 Val-tRNA(Val) + 31 Ile-tRNA(Ile) + 43 Leu-tRNA(Leu) + 7 Trp-tRNA(Trp) + 17 Met-tRNA(Met) + 8 Cys-tRNA(Cys) + 15 His-tRNA(His) + 17 Tyr-tRNA(Tyr) + 24 Ala-tRNA(Ala) + 33 Asn-tRNA(Asn) + 18 Gln-tRNA(Gln) + 29 Gly-tRNA(Gly) + 44 Lys-tRNA(Lys) + 26 Phe-tRNA(Phe) + 30 Pro-tRNA(Pro) + 38 Ser-tRNA(Ser) + 29 Thr-tRNA(Thr) + 33 Asp-tRNA(Asp) + 22 s_0428 + 41 s_0748 → 2114 H+ + 1057 ADP + 2114 phosphate + 1057 GDP + 23 tRNA(Val), cytoplasmic + 31 tRNA(Ile), cytoplasmic + 43 tRNA(Leu), cytoplasmic + 7 tRNA(Trp), cytoplasmic + 17 tRNA(Met), cytoplasmic + 8 tRNA(Cys), cytoplasmic + 15 tRNA(His), cytoplasmic + 17 tRNA(Tyr), cytoplasmic + 24 tRNA(Ala), cytoplasmic + 33 tRNA(Asn), cytoplasmic + 18 tRNA(Gln), cytoplasmic + 29 tRNA(Gly), cytoplasmic + 44 tRNA(Lys), cytoplasmic + 26 tRNA(Phe), cytoplasmic + 30 tRNA(Pro), cytoplasmic + 38 tRNA(Ser), cytoplasmic + 29 tRNA(Thr), cytoplasmic + 33 tRNA(Asp), cytoplasmic + 22 s_1583 + 41 s_1591 + KLMA 10275 peptide  (cytoplasm)

16865. r_KLMA_10286_peptide_translation
   859 ATP + 1718 H2O + 859 GTP + 31 Val-tRNA(Val) + 29 Ile-tRNA(Ile) + 49 Leu-tRNA(Leu) + 11 Met-tRNA(Met) + 4 His-tRNA(His) + 12 Tyr-tRNA(Tyr) + 30 Ala-tRNA(Ala) + 15 Asn-tRNA(Asn) + 20 Gln-tRNA(Gln) + 24 Gly-tRNA(Gly) + 24 Lys-tRNA(Lys) + 13 Phe-tRNA(Phe) + 19 Pro-tRNA(Pro) + 35 Ser-tRNA(Ser) + 19 Thr-tRNA(Thr) + 34 Asp-tRNA(Asp) + 30 s_0428 + 30 s_0748 → 1718 H+ + 859 ADP + 1718 phosphate + 859 GDP + 31 tRNA(Val), cytoplasmic + 29 tRNA(Ile), cytoplasmic + 49 tRNA(Leu), cytoplasmic + 11 tRNA(Met), cytoplasmic + 4 tRNA(His), cytoplasmic + 12 tRNA(Tyr), cytoplasmic + 30 tRNA(Ala), cytoplasmic + 15 tRNA(Asn), cytoplasmic + 20 tRNA(Gln), cytoplasmic + 24 tRNA(Gly), cytoplasmic + 24 tRNA(Lys), cytoplasmic + 13 tRNA(Phe), cytoplasmic + 19 tRNA(Pro), cytoplasmic + 35 tRNA(Ser), cytoplasmic + 19 tRNA(Thr), cytoplasmic + 34 tRNA(Asp), cytoplasmic + 30 s_1583 + 30 s_1591 + KLMA 10286 peptide  (cytoplasm)

16866. r_KLMA_10302_peptide_translation
   693 ATP + 1386 H2O + 693 GTP + 8 Val-tRNA(Val) + 15 Ile-tRNA(Ile) + 15 Leu-tRNA(Leu) + Trp-tRNA(Trp) + 13 Met-tRNA(Met) + 7 His-tRNA(His) + 6 Tyr-tRNA(Tyr) + 13 Ala-tRNA(Ala) + 13 Asn-tRNA(Asn) + 17 Gln-tRNA(Gln) + 13 Gly-tRNA(Gly) + 59 Lys-tRNA(Lys) + 15 Phe-tRNA(Phe) + 4 Pro-tRNA(Pro) + 31 Ser-tRNA(Ser) + 11 Thr-tRNA(Thr) + 23 Asp-tRNA(Asp) + 29 s_0428 + 53 s_0748 → 1386 H+ + 693 ADP + 1386 phosphate + 693 GDP + 8 tRNA(Val), cytoplasmic + 15 tRNA(Ile), cytoplasmic + 15 tRNA(Leu), cytoplasmic + tRNA(Trp), cytoplasmic + 13 tRNA(Met), cytoplasmic + 7 tRNA(His), cytoplasmic + 6 tRNA(Tyr), cytoplasmic + 13 tRNA(Ala), cytoplasmic + 13 tRNA(Asn), cytoplasmic + 17 tRNA(Gln), cytoplasmic + 13 tRNA(Gly), cytoplasmic + 59 tRNA(Lys), cytoplasmic + 15 tRNA(Phe), cytoplasmic + 4 tRNA(Pro), cytoplasmic + 31 tRNA(Ser), cytoplasmic + 11 tRNA(Thr), cytoplasmic + 23 tRNA(Asp), cytoplasmic + 29 s_1583 + 53 s_1591 + KLMA 10302 peptide  (cytoplasm)

16867. r_KLMA_10334_peptide_translation
   1545 ATP + 3090 H2O + 1545 GTP + 45 Val-tRNA(Val) + 32 Ile-tRNA(Ile) + 74 Leu-tRNA(Leu) + 6 Trp-tRNA(Trp) + 23 Met-tRNA(Met) + 5 Cys-tRNA(Cys) + 16 His-tRNA(His) + 15 Tyr-tRNA(Tyr) + 61 Ala-tRNA(Ala) + 34 Asn-tRNA(Asn) + 29 Gln-tRNA(Gln) + 35 Gly-tRNA(Gly) + 77 Lys-tRNA(Lys) + 24 Phe-tRNA(Phe) + 19 Pro-tRNA(Pro) + 68 Ser-tRNA(Ser) + 32 Thr-tRNA(Thr) + 50 Asp-tRNA(Asp) + 44 s_0428 + 83 s_0748 → 3090 H+ + 1545 ADP + 3090 phosphate + 1545 GDP + 45 tRNA(Val), cytoplasmic + 32 tRNA(Ile), cytoplasmic + 74 tRNA(Leu), cytoplasmic + 6 tRNA(Trp), cytoplasmic + 23 tRNA(Met), cytoplasmic + 5 tRNA(Cys), cytoplasmic + 16 tRNA(His), cytoplasmic + 15 tRNA(Tyr), cytoplasmic + 61 tRNA(Ala), cytoplasmic + 34 tRNA(Asn), cytoplasmic + 29 tRNA(Gln), cytoplasmic + 35 tRNA(Gly), cytoplasmic + 77 tRNA(Lys), cytoplasmic + 24 tRNA(Phe), cytoplasmic + 19 tRNA(Pro), cytoplasmic + 68 tRNA(Ser), cytoplasmic + 32 tRNA(Thr), cytoplasmic + 50 tRNA(Asp), cytoplasmic + 44 s_1583 + 83 s_1591 + KLMA 10334 peptide  (cytoplasm)

16868. r_KLMA_10349_peptide_translation
   543 ATP + 1086 H2O + 543 GTP + 19 Val-tRNA(Val) + 21 Ile-tRNA(Ile) + 26 Leu-tRNA(Leu) + 2 Trp-tRNA(Trp) + 7 Met-tRNA(Met) + 6 Cys-tRNA(Cys) + 7 His-tRNA(His) + 6 Tyr-tRNA(Tyr) + 13 Ala-tRNA(Ala) + 13 Asn-tRNA(Asn) + 10 Gln-tRNA(Gln) + 10 Gly-tRNA(Gly) + 36 Lys-tRNA(Lys) + 8 Phe-tRNA(Phe) + 12 Pro-tRNA(Pro) + 17 Ser-tRNA(Ser) + 11 Thr-tRNA(Thr) + 18 Asp-tRNA(Asp) + 10 s_0428 + 19 s_0748 → 1086 H+ + 543 ADP + 1086 phosphate + 543 GDP + 19 tRNA(Val), cytoplasmic + 21 tRNA(Ile), cytoplasmic + 26 tRNA(Leu), cytoplasmic + 2 tRNA(Trp), cytoplasmic + 7 tRNA(Met), cytoplasmic + 6 tRNA(Cys), cytoplasmic + 7 tRNA(His), cytoplasmic + 6 tRNA(Tyr), cytoplasmic + 13 tRNA(Ala), cytoplasmic + 13 tRNA(Asn), cytoplasmic + 10 tRNA(Gln), cytoplasmic + 10 tRNA(Gly), cytoplasmic + 36 tRNA(Lys), cytoplasmic + 8 tRNA(Phe), cytoplasmic + 12 tRNA(Pro), cytoplasmic + 17 tRNA(Ser), cytoplasmic + 11 tRNA(Thr), cytoplasmic + 18 tRNA(Asp), cytoplasmic + 10 s_1583 + 19 s_1591 + KLMA 10349 peptide  (cytoplasm)

16869. r_KLMA_10376_peptide_translation
   371 ATP + 742 H2O + 371 GTP + 12 Val-tRNA(Val) + 7 Ile-tRNA(Ile) + 11 Leu-tRNA(Leu) + 2 Trp-tRNA(Trp) + 2 Met-tRNA(Met) + 4 His-tRNA(His) + 5 Tyr-tRNA(Tyr) + 23 Ala-tRNA(Ala) + 7 Asn-tRNA(Asn) + 13 Gln-tRNA(Gln) + 10 Gly-tRNA(Gly) + 17 Lys-tRNA(Lys) + 6 Phe-tRNA(Phe) + 5 Pro-tRNA(Pro) + 17 Ser-tRNA(Ser) + 11 Thr-tRNA(Thr) + 3 Asp-tRNA(Asp) + 19 s_0428 + 11 s_0748 → 742 H+ + 371 ADP + 742 phosphate + 371 GDP + 12 tRNA(Val), cytoplasmic + 7 tRNA(Ile), cytoplasmic + 11 tRNA(Leu), cytoplasmic + 2 tRNA(Trp), cytoplasmic + 2 tRNA(Met), cytoplasmic + 4 tRNA(His), cytoplasmic + 5 tRNA(Tyr), cytoplasmic + 23 tRNA(Ala), cytoplasmic + 7 tRNA(Asn), cytoplasmic + 13 tRNA(Gln), cytoplasmic + 10 tRNA(Gly), cytoplasmic + 17 tRNA(Lys), cytoplasmic + 6 tRNA(Phe), cytoplasmic + 5 tRNA(Pro), cytoplasmic + 17 tRNA(Ser), cytoplasmic + 11 tRNA(Thr), cytoplasmic + 3 tRNA(Asp), cytoplasmic + 19 s_1583 + 11 s_1591 + KLMA 10376 peptide  (cytoplasm)

16870. r_KLMA_10388_peptide_translation
   833 ATP + 1666 H2O + 833 GTP + 20 Val-tRNA(Val) + 8 Ile-tRNA(Ile) + 26 Leu-tRNA(Leu) + Trp-tRNA(Trp) + 8 Met-tRNA(Met) + 5 His-tRNA(His) + 7 Tyr-tRNA(Tyr) + 35 Ala-tRNA(Ala) + 11 Asn-tRNA(Asn) + 20 Gln-tRNA(Gln) + 12 Gly-tRNA(Gly) + 67 Lys-tRNA(Lys) + 10 Phe-tRNA(Phe) + 12 Pro-tRNA(Pro) + 29 Ser-tRNA(Ser) + 11 Thr-tRNA(Thr) + 31 Asp-tRNA(Asp) + 25 s_0428 + 78 s_0748 → 1666 H+ + 833 ADP + 1666 phosphate + 833 GDP + 20 tRNA(Val), cytoplasmic + 8 tRNA(Ile), cytoplasmic + 26 tRNA(Leu), cytoplasmic + tRNA(Trp), cytoplasmic + 8 tRNA(Met), cytoplasmic + 5 tRNA(His), cytoplasmic + 7 tRNA(Tyr), cytoplasmic + 35 tRNA(Ala), cytoplasmic + 11 tRNA(Asn), cytoplasmic + 20 tRNA(Gln), cytoplasmic + 12 tRNA(Gly), cytoplasmic + 67 tRNA(Lys), cytoplasmic + 10 tRNA(Phe), cytoplasmic + 12 tRNA(Pro), cytoplasmic + 29 tRNA(Ser), cytoplasmic + 11 tRNA(Thr), cytoplasmic + 31 tRNA(Asp), cytoplasmic + 25 s_1583 + 78 s_1591 + KLMA 10388 peptide  (cytoplasm)

16871. r_KLMA_10405_peptide_translation
   517 ATP + 1034 H2O + 517 GTP + 15 Val-tRNA(Val) + 6 Ile-tRNA(Ile) + 21 Leu-tRNA(Leu) + Trp-tRNA(Trp) + 4 Met-tRNA(Met) + 3 His-tRNA(His) + 19 Ala-tRNA(Ala) + 8 Asn-tRNA(Asn) + 15 Gln-tRNA(Gln) + 8 Gly-tRNA(Gly) + 33 Lys-tRNA(Lys) + 7 Phe-tRNA(Phe) + 8 Pro-tRNA(Pro) + 23 Ser-tRNA(Ser) + 8 Thr-tRNA(Thr) + 22 Asp-tRNA(Asp) + 20 s_0428 + 37 s_0748 → 1034 H+ + 517 ADP + 1034 phosphate + 517 GDP + 15 tRNA(Val), cytoplasmic + 6 tRNA(Ile), cytoplasmic + 21 tRNA(Leu), cytoplasmic + tRNA(Trp), cytoplasmic + 4 tRNA(Met), cytoplasmic + 3 tRNA(His), cytoplasmic + 19 tRNA(Ala), cytoplasmic + 8 tRNA(Asn), cytoplasmic + 15 tRNA(Gln), cytoplasmic + 8 tRNA(Gly), cytoplasmic + 33 tRNA(Lys), cytoplasmic + 7 tRNA(Phe), cytoplasmic + 8 tRNA(Pro), cytoplasmic + 23 tRNA(Ser), cytoplasmic + 8 tRNA(Thr), cytoplasmic + 22 tRNA(Asp), cytoplasmic + 20 s_1583 + 37 s_1591 + KLMA 10405 peptide  (cytoplasm)

16872. r_KLMA_10418_peptide_translation
   607 ATP + 1214 H2O + 607 GTP + 19 Val-tRNA(Val) + 15 Ile-tRNA(Ile) + 26 Leu-tRNA(Leu) + 10 Met-tRNA(Met) + 7 His-tRNA(His) + 11 Tyr-tRNA(Tyr) + 16 Ala-tRNA(Ala) + 12 Asn-tRNA(Asn) + 16 Gln-tRNA(Gln) + 15 Gly-tRNA(Gly) + 34 Lys-tRNA(Lys) + 19 Phe-tRNA(Phe) + 14 Pro-tRNA(Pro) + 17 Ser-tRNA(Ser) + 11 Thr-tRNA(Thr) + 22 Asp-tRNA(Asp) + 14 s_0428 + 25 s_0748 → 1214 H+ + 607 ADP + 1214 phosphate + 607 GDP + 19 tRNA(Val), cytoplasmic + 15 tRNA(Ile), cytoplasmic + 26 tRNA(Leu), cytoplasmic + 10 tRNA(Met), cytoplasmic + 7 tRNA(His), cytoplasmic + 11 tRNA(Tyr), cytoplasmic + 16 tRNA(Ala), cytoplasmic + 12 tRNA(Asn), cytoplasmic + 16 tRNA(Gln), cytoplasmic + 15 tRNA(Gly), cytoplasmic + 34 tRNA(Lys), cytoplasmic + 19 tRNA(Phe), cytoplasmic + 14 tRNA(Pro), cytoplasmic + 17 tRNA(Ser), cytoplasmic + 11 tRNA(Thr), cytoplasmic + 22 tRNA(Asp), cytoplasmic + 14 s_1583 + 25 s_1591 + KLMA 10418 peptide  (cytoplasm)

16873. r_KLMA_10484_peptide_translation
   1025 ATP + 2050 H2O + 1025 GTP + 32 Val-tRNA(Val) + 32 Ile-tRNA(Ile) + 51 Leu-tRNA(Leu) + Trp-tRNA(Trp) + 11 Met-tRNA(Met) + 4 Cys-tRNA(Cys) + 7 His-tRNA(His) + 14 Tyr-tRNA(Tyr) + 39 Ala-tRNA(Ala) + 24 Asn-tRNA(Asn) + 19 Gln-tRNA(Gln) + 33 Gly-tRNA(Gly) + 50 Lys-tRNA(Lys) + 24 Phe-tRNA(Phe) + 22 Pro-tRNA(Pro) + 32 Ser-tRNA(Ser) + 30 Thr-tRNA(Thr) + 29 Asp-tRNA(Asp) + 27 s_0428 + 31 s_0748 → 2050 H+ + 1025 ADP + 2050 phosphate + 1025 GDP + 32 tRNA(Val), cytoplasmic + 32 tRNA(Ile), cytoplasmic + 51 tRNA(Leu), cytoplasmic + tRNA(Trp), cytoplasmic + 11 tRNA(Met), cytoplasmic + 4 tRNA(Cys), cytoplasmic + 7 tRNA(His), cytoplasmic + 14 tRNA(Tyr), cytoplasmic + 39 tRNA(Ala), cytoplasmic + 24 tRNA(Asn), cytoplasmic + 19 tRNA(Gln), cytoplasmic + 33 tRNA(Gly), cytoplasmic + 50 tRNA(Lys), cytoplasmic + 24 tRNA(Phe), cytoplasmic + 22 tRNA(Pro), cytoplasmic + 32 tRNA(Ser), cytoplasmic + 30 tRNA(Thr), cytoplasmic + 29 tRNA(Asp), cytoplasmic + 27 s_1583 + 31 s_1591 + KLMA 10484 peptide  (cytoplasm)

16874. r_KLMA_10503_peptide_translation
   1419 ATP + 2838 H2O + 1419 GTP + 40 Val-tRNA(Val) + 43 Ile-tRNA(Ile) + 73 Leu-tRNA(Leu) + 4 Trp-tRNA(Trp) + 11 Met-tRNA(Met) + 10 Cys-tRNA(Cys) + 18 His-tRNA(His) + 12 Tyr-tRNA(Tyr) + 32 Ala-tRNA(Ala) + 46 Asn-tRNA(Asn) + 21 Gln-tRNA(Gln) + 26 Gly-tRNA(Gly) + 63 Lys-tRNA(Lys) + 23 Phe-tRNA(Phe) + 34 Pro-tRNA(Pro) + 79 Ser-tRNA(Ser) + 42 Thr-tRNA(Thr) + 49 Asp-tRNA(Asp) + 31 s_0428 + 52 s_0748 → 2838 H+ + 1419 ADP + 2838 phosphate + 1419 GDP + 40 tRNA(Val), cytoplasmic + 43 tRNA(Ile), cytoplasmic + 73 tRNA(Leu), cytoplasmic + 4 tRNA(Trp), cytoplasmic + 11 tRNA(Met), cytoplasmic + 10 tRNA(Cys), cytoplasmic + 18 tRNA(His), cytoplasmic + 12 tRNA(Tyr), cytoplasmic + 32 tRNA(Ala), cytoplasmic + 46 tRNA(Asn), cytoplasmic + 21 tRNA(Gln), cytoplasmic + 26 tRNA(Gly), cytoplasmic + 63 tRNA(Lys), cytoplasmic + 23 tRNA(Phe), cytoplasmic + 34 tRNA(Pro), cytoplasmic + 79 tRNA(Ser), cytoplasmic + 42 tRNA(Thr), cytoplasmic + 49 tRNA(Asp), cytoplasmic + 31 s_1583 + 52 s_1591 + KLMA 10503 peptide  (cytoplasm)

16875. r_KLMA_10507_peptide_translation
   469 ATP + 938 H2O + 469 GTP + 15 Val-tRNA(Val) + 9 Ile-tRNA(Ile) + 29 Leu-tRNA(Leu) + 3 Met-tRNA(Met) + 2 Cys-tRNA(Cys) + 5 His-tRNA(His) + 16 Tyr-tRNA(Tyr) + 20 Ala-tRNA(Ala) + 10 Asn-tRNA(Asn) + 10 Gln-tRNA(Gln) + 20 Gly-tRNA(Gly) + 15 Lys-tRNA(Lys) + 5 Phe-tRNA(Phe) + 6 Pro-tRNA(Pro) + 17 Ser-tRNA(Ser) + 11 Thr-tRNA(Thr) + 16 Asp-tRNA(Asp) + 12 s_0428 + 13 s_0748 → 938 H+ + 469 ADP + 938 phosphate + 469 GDP + 15 tRNA(Val), cytoplasmic + 9 tRNA(Ile), cytoplasmic + 29 tRNA(Leu), cytoplasmic + 3 tRNA(Met), cytoplasmic + 2 tRNA(Cys), cytoplasmic + 5 tRNA(His), cytoplasmic + 16 tRNA(Tyr), cytoplasmic + 20 tRNA(Ala), cytoplasmic + 10 tRNA(Asn), cytoplasmic + 10 tRNA(Gln), cytoplasmic + 20 tRNA(Gly), cytoplasmic + 15 tRNA(Lys), cytoplasmic + 5 tRNA(Phe), cytoplasmic + 6 tRNA(Pro), cytoplasmic + 17 tRNA(Ser), cytoplasmic + 11 tRNA(Thr), cytoplasmic + 16 tRNA(Asp), cytoplasmic + 12 s_1583 + 13 s_1591 + KLMA 10507 peptide  (cytoplasm)

16876. r_KLMA_10526_peptide_translation
   799 ATP + 1598 H2O + 799 GTP + 30 Val-tRNA(Val) + 33 Ile-tRNA(Ile) + 38 Leu-tRNA(Leu) + 3 Trp-tRNA(Trp) + 9 Met-tRNA(Met) + 6 Cys-tRNA(Cys) + 5 His-tRNA(His) + 10 Tyr-tRNA(Tyr) + 18 Ala-tRNA(Ala) + 15 Asn-tRNA(Asn) + 20 Gln-tRNA(Gln) + 20 Gly-tRNA(Gly) + 40 Lys-tRNA(Lys) + 14 Phe-tRNA(Phe) + 9 Pro-tRNA(Pro) + 35 Ser-tRNA(Ser) + 26 Thr-tRNA(Thr) + 28 Asp-tRNA(Asp) + 18 s_0428 + 22 s_0748 → 1598 H+ + 799 ADP + 1598 phosphate + 799 GDP + 30 tRNA(Val), cytoplasmic + 33 tRNA(Ile), cytoplasmic + 38 tRNA(Leu), cytoplasmic + 3 tRNA(Trp), cytoplasmic + 9 tRNA(Met), cytoplasmic + 6 tRNA(Cys), cytoplasmic + 5 tRNA(His), cytoplasmic + 10 tRNA(Tyr), cytoplasmic + 18 tRNA(Ala), cytoplasmic + 15 tRNA(Asn), cytoplasmic + 20 tRNA(Gln), cytoplasmic + 20 tRNA(Gly), cytoplasmic + 40 tRNA(Lys), cytoplasmic + 14 tRNA(Phe), cytoplasmic + 9 tRNA(Pro), cytoplasmic + 35 tRNA(Ser), cytoplasmic + 26 tRNA(Thr), cytoplasmic + 28 tRNA(Asp), cytoplasmic + 18 s_1583 + 22 s_1591 + KLMA 10526 peptide  (cytoplasm)

16877. r_KLMA_10531_peptide_translation
   971 ATP + 1942 H2O + 971 GTP + 32 Val-tRNA(Val) + 23 Ile-tRNA(Ile) + 47 Leu-tRNA(Leu) + 3 Trp-tRNA(Trp) + 9 Met-tRNA(Met) + 3 Cys-tRNA(Cys) + 8 His-tRNA(His) + 14 Tyr-tRNA(Tyr) + 26 Ala-tRNA(Ala) + 21 Asn-tRNA(Asn) + 25 Gln-tRNA(Gln) + 21 Gly-tRNA(Gly) + 47 Lys-tRNA(Lys) + 26 Phe-tRNA(Phe) + 19 Pro-tRNA(Pro) + 38 Ser-tRNA(Ser) + 33 Thr-tRNA(Thr) + 30 Asp-tRNA(Asp) + 19 s_0428 + 41 s_0748 → 1942 H+ + 971 ADP + 1942 phosphate + 971 GDP + 32 tRNA(Val), cytoplasmic + 23 tRNA(Ile), cytoplasmic + 47 tRNA(Leu), cytoplasmic + 3 tRNA(Trp), cytoplasmic + 9 tRNA(Met), cytoplasmic + 3 tRNA(Cys), cytoplasmic + 8 tRNA(His), cytoplasmic + 14 tRNA(Tyr), cytoplasmic + 26 tRNA(Ala), cytoplasmic + 21 tRNA(Asn), cytoplasmic + 25 tRNA(Gln), cytoplasmic + 21 tRNA(Gly), cytoplasmic + 47 tRNA(Lys), cytoplasmic + 26 tRNA(Phe), cytoplasmic + 19 tRNA(Pro), cytoplasmic + 38 tRNA(Ser), cytoplasmic + 33 tRNA(Thr), cytoplasmic + 30 tRNA(Asp), cytoplasmic + 19 s_1583 + 41 s_1591 + KLMA 10531 peptide  (cytoplasm)

16878. r_KLMA_10595_peptide_translation
   493 ATP + 986 H2O + 493 GTP + 27 Val-tRNA(Val) + 12 Ile-tRNA(Ile) + 27 Leu-tRNA(Leu) + 4 Met-tRNA(Met) + 5 Cys-tRNA(Cys) + 4 His-tRNA(His) + 6 Tyr-tRNA(Tyr) + 19 Ala-tRNA(Ala) + 13 Asn-tRNA(Asn) + 14 Gln-tRNA(Gln) + 19 Gly-tRNA(Gly) + 2 Lys-tRNA(Lys) + 6 Phe-tRNA(Phe) + 8 Pro-tRNA(Pro) + 17 Ser-tRNA(Ser) + 20 Thr-tRNA(Thr) + 13 Asp-tRNA(Asp) + 13 s_0428 + 17 s_0748 → 986 H+ + 493 ADP + 986 phosphate + 493 GDP + 27 tRNA(Val), cytoplasmic + 12 tRNA(Ile), cytoplasmic + 27 tRNA(Leu), cytoplasmic + 4 tRNA(Met), cytoplasmic + 5 tRNA(Cys), cytoplasmic + 4 tRNA(His), cytoplasmic + 6 tRNA(Tyr), cytoplasmic + 19 tRNA(Ala), cytoplasmic + 13 tRNA(Asn), cytoplasmic + 14 tRNA(Gln), cytoplasmic + 19 tRNA(Gly), cytoplasmic + 2 tRNA(Lys), cytoplasmic + 6 tRNA(Phe), cytoplasmic + 8 tRNA(Pro), cytoplasmic + 17 tRNA(Ser), cytoplasmic + 20 tRNA(Thr), cytoplasmic + 13 tRNA(Asp), cytoplasmic + 13 s_1583 + 17 s_1591 + KLMA 10595 peptide  (cytoplasm)

16879. r_KLMA_10631_peptide_translation
   593 ATP + 1186 H2O + 593 GTP + 9 Val-tRNA(Val) + 15 Ile-tRNA(Ile) + 24 Leu-tRNA(Leu) + 5 Trp-tRNA(Trp) + 6 Met-tRNA(Met) + 5 Cys-tRNA(Cys) + 3 His-tRNA(His) + 5 Tyr-tRNA(Tyr) + 15 Ala-tRNA(Ala) + 8 Asn-tRNA(Asn) + 16 Gln-tRNA(Gln) + 18 Gly-tRNA(Gly) + 36 Lys-tRNA(Lys) + 14 Phe-tRNA(Phe) + 14 Pro-tRNA(Pro) + 24 Ser-tRNA(Ser) + 15 Thr-tRNA(Thr) + 17 Asp-tRNA(Asp) + 5 s_0428 + 42 s_0748 → 1186 H+ + 593 ADP + 1186 phosphate + 593 GDP + 9 tRNA(Val), cytoplasmic + 15 tRNA(Ile), cytoplasmic + 24 tRNA(Leu), cytoplasmic + 5 tRNA(Trp), cytoplasmic + 6 tRNA(Met), cytoplasmic + 5 tRNA(Cys), cytoplasmic + 3 tRNA(His), cytoplasmic + 5 tRNA(Tyr), cytoplasmic + 15 tRNA(Ala), cytoplasmic + 8 tRNA(Asn), cytoplasmic + 16 tRNA(Gln), cytoplasmic + 18 tRNA(Gly), cytoplasmic + 36 tRNA(Lys), cytoplasmic + 14 tRNA(Phe), cytoplasmic + 14 tRNA(Pro), cytoplasmic + 24 tRNA(Ser), cytoplasmic + 15 tRNA(Thr), cytoplasmic + 17 tRNA(Asp), cytoplasmic + 5 s_1583 + 42 s_1591 + KLMA 10631 peptide  (cytoplasm)

16880. r_KLMA_10694_peptide_translation
   527 ATP + 1054 H2O + 527 GTP + 14 Val-tRNA(Val) + 17 Ile-tRNA(Ile) + 24 Leu-tRNA(Leu) + 3 Trp-tRNA(Trp) + 6 Met-tRNA(Met) + 7 Cys-tRNA(Cys) + 9 His-tRNA(His) + 14 Tyr-tRNA(Tyr) + 14 Ala-tRNA(Ala) + 4 Asn-tRNA(Asn) + 15 Gln-tRNA(Gln) + 18 Gly-tRNA(Gly) + 18 Lys-tRNA(Lys) + 12 Phe-tRNA(Phe) + 11 Pro-tRNA(Pro) + 14 Ser-tRNA(Ser) + 11 Thr-tRNA(Thr) + 21 Asp-tRNA(Asp) + 13 s_0428 + 18 s_0748 → 1054 H+ + 527 ADP + 1054 phosphate + 527 GDP + 14 tRNA(Val), cytoplasmic + 17 tRNA(Ile), cytoplasmic + 24 tRNA(Leu), cytoplasmic + 3 tRNA(Trp), cytoplasmic + 6 tRNA(Met), cytoplasmic + 7 tRNA(Cys), cytoplasmic + 9 tRNA(His), cytoplasmic + 14 tRNA(Tyr), cytoplasmic + 14 tRNA(Ala), cytoplasmic + 4 tRNA(Asn), cytoplasmic + 15 tRNA(Gln), cytoplasmic + 18 tRNA(Gly), cytoplasmic + 18 tRNA(Lys), cytoplasmic + 12 tRNA(Phe), cytoplasmic + 11 tRNA(Pro), cytoplasmic + 14 tRNA(Ser), cytoplasmic + 11 tRNA(Thr), cytoplasmic + 21 tRNA(Asp), cytoplasmic + 13 s_1583 + 18 s_1591 + KLMA 10694 peptide  (cytoplasm)

16881. r_KLMA_10700_peptide_translation
   289 ATP + 578 H2O + 289 GTP + 14 Val-tRNA(Val) + 8 Ile-tRNA(Ile) + 11 Leu-tRNA(Leu) + 2 Met-tRNA(Met) + 3 His-tRNA(His) + 6 Tyr-tRNA(Tyr) + 12 Ala-tRNA(Ala) + 3 Asn-tRNA(Asn) + 7 Gln-tRNA(Gln) + 12 Gly-tRNA(Gly) + 17 Lys-tRNA(Lys) + 6 Phe-tRNA(Phe) + 6 Pro-tRNA(Pro) + 10 Ser-tRNA(Ser) + 7 Thr-tRNA(Thr) + 5 Asp-tRNA(Asp) + 10 s_0428 + 5 s_0748 → 578 H+ + 289 ADP + 578 phosphate + 289 GDP + 14 tRNA(Val), cytoplasmic + 8 tRNA(Ile), cytoplasmic + 11 tRNA(Leu), cytoplasmic + 2 tRNA(Met), cytoplasmic + 3 tRNA(His), cytoplasmic + 6 tRNA(Tyr), cytoplasmic + 12 tRNA(Ala), cytoplasmic + 3 tRNA(Asn), cytoplasmic + 7 tRNA(Gln), cytoplasmic + 12 tRNA(Gly), cytoplasmic + 17 tRNA(Lys), cytoplasmic + 6 tRNA(Phe), cytoplasmic + 6 tRNA(Pro), cytoplasmic + 10 tRNA(Ser), cytoplasmic + 7 tRNA(Thr), cytoplasmic + 5 tRNA(Asp), cytoplasmic + 10 s_1583 + 5 s_1591 + KLMA 10700 peptide  (cytoplasm)

16882. r_KLMA_10701_peptide_translation
   401 ATP + 802 H2O + 401 GTP + 14 Val-tRNA(Val) + 11 Ile-tRNA(Ile) + 12 Leu-tRNA(Leu) + Trp-tRNA(Trp) + 3 Met-tRNA(Met) + 5 His-tRNA(His) + 5 Tyr-tRNA(Tyr) + 29 Ala-tRNA(Ala) + 7 Asn-tRNA(Asn) + 8 Gln-tRNA(Gln) + 8 Gly-tRNA(Gly) + 22 Lys-tRNA(Lys) + 5 Phe-tRNA(Phe) + 9 Pro-tRNA(Pro) + 8 Ser-tRNA(Ser) + 7 Thr-tRNA(Thr) + 7 Asp-tRNA(Asp) + 25 s_0428 + 14 s_0748 → 802 H+ + 401 ADP + 802 phosphate + 401 GDP + 14 tRNA(Val), cytoplasmic + 11 tRNA(Ile), cytoplasmic + 12 tRNA(Leu), cytoplasmic + tRNA(Trp), cytoplasmic + 3 tRNA(Met), cytoplasmic + 5 tRNA(His), cytoplasmic + 5 tRNA(Tyr), cytoplasmic + 29 tRNA(Ala), cytoplasmic + 7 tRNA(Asn), cytoplasmic + 8 tRNA(Gln), cytoplasmic + 8 tRNA(Gly), cytoplasmic + 22 tRNA(Lys), cytoplasmic + 5 tRNA(Phe), cytoplasmic + 9 tRNA(Pro), cytoplasmic + 8 tRNA(Ser), cytoplasmic + 7 tRNA(Thr), cytoplasmic + 7 tRNA(Asp), cytoplasmic + 25 s_1583 + 14 s_1591 + KLMA 10701 peptide  (cytoplasm)

16883. r_KLMA_10702_peptide_translation
   217 ATP + 434 H2O + 217 GTP + 5 Val-tRNA(Val) + 5 Ile-tRNA(Ile) + 10 Leu-tRNA(Leu) + Trp-tRNA(Trp) + 3 Met-tRNA(Met) + Tyr-tRNA(Tyr) + 27 Ala-tRNA(Ala) + Asn-tRNA(Asn) + Gln-tRNA(Gln) + 9 Gly-tRNA(Gly) + 8 Lys-tRNA(Lys) + 4 Phe-tRNA(Phe) + 2 Pro-tRNA(Pro) + 5 Ser-tRNA(Ser) + 3 Thr-tRNA(Thr) + 8 Asp-tRNA(Asp) + 15 s_0748 → 434 H+ + 217 ADP + 434 phosphate + 217 GDP + 5 tRNA(Val), cytoplasmic + 5 tRNA(Ile), cytoplasmic + 10 tRNA(Leu), cytoplasmic + tRNA(Trp), cytoplasmic + 3 tRNA(Met), cytoplasmic + tRNA(Tyr), cytoplasmic + 27 tRNA(Ala), cytoplasmic + tRNA(Asn), cytoplasmic + tRNA(Gln), cytoplasmic + 9 tRNA(Gly), cytoplasmic + 8 tRNA(Lys), cytoplasmic + 4 tRNA(Phe), cytoplasmic + 2 tRNA(Pro), cytoplasmic + 5 tRNA(Ser), cytoplasmic + 3 tRNA(Thr), cytoplasmic + 8 tRNA(Asp), cytoplasmic + 15 s_1591 + KLMA 10702 peptide  (cytoplasm)

16884. r_KLMA_10719_peptide_translation
   2291 ATP + 4582 H2O + 2291 GTP + 76 Val-tRNA(Val) + 93 Ile-tRNA(Ile) + 168 Leu-tRNA(Leu) + 12 Trp-tRNA(Trp) + 20 Met-tRNA(Met) + 17 Cys-tRNA(Cys) + 19 His-tRNA(His) + 33 Tyr-tRNA(Tyr) + 49 Ala-tRNA(Ala) + 65 Asn-tRNA(Asn) + 35 Gln-tRNA(Gln) + 21 Gly-tRNA(Gly) + 90 Lys-tRNA(Lys) + 63 Phe-tRNA(Phe) + 24 Pro-tRNA(Pro) + 123 Ser-tRNA(Ser) + 59 Thr-tRNA(Thr) + 71 Asp-tRNA(Asp) + 33 s_0428 + 74 s_0748 → 4582 H+ + 2291 ADP + 4582 phosphate + 2291 GDP + 76 tRNA(Val), cytoplasmic + 93 tRNA(Ile), cytoplasmic + 168 tRNA(Leu), cytoplasmic + 12 tRNA(Trp), cytoplasmic + 20 tRNA(Met), cytoplasmic + 17 tRNA(Cys), cytoplasmic + 19 tRNA(His), cytoplasmic + 33 tRNA(Tyr), cytoplasmic + 49 tRNA(Ala), cytoplasmic + 65 tRNA(Asn), cytoplasmic + 35 tRNA(Gln), cytoplasmic + 21 tRNA(Gly), cytoplasmic + 90 tRNA(Lys), cytoplasmic + 63 tRNA(Phe), cytoplasmic + 24 tRNA(Pro), cytoplasmic + 123 tRNA(Ser), cytoplasmic + 59 tRNA(Thr), cytoplasmic + 71 tRNA(Asp), cytoplasmic + 33 s_1583 + 74 s_1591 + KLMA 10719 peptide  (cytoplasm)

16885. r_KLMA_10721_peptide_translation
   255 ATP + 510 H2O + 255 GTP + 8 Val-tRNA(Val) + 12 Ile-tRNA(Ile) + 13 Leu-tRNA(Leu) + 4 Met-tRNA(Met) + 3 Cys-tRNA(Cys) + His-tRNA(His) + 2 Tyr-tRNA(Tyr) + 17 Ala-tRNA(Ala) + 6 Asn-tRNA(Asn) + 6 Gln-tRNA(Gln) + 4 Gly-tRNA(Gly) + 8 Lys-tRNA(Lys) + 3 Phe-tRNA(Phe) + 8 Pro-tRNA(Pro) + 9 Ser-tRNA(Ser) + 6 Thr-tRNA(Thr) + 6 Asp-tRNA(Asp) + 5 s_0428 + 6 s_0748 → 510 H+ + 255 ADP + 510 phosphate + 255 GDP + 8 tRNA(Val), cytoplasmic + 12 tRNA(Ile), cytoplasmic + 13 tRNA(Leu), cytoplasmic + 4 tRNA(Met), cytoplasmic + 3 tRNA(Cys), cytoplasmic + tRNA(His), cytoplasmic + 2 tRNA(Tyr), cytoplasmic + 17 tRNA(Ala), cytoplasmic + 6 tRNA(Asn), cytoplasmic + 6 tRNA(Gln), cytoplasmic + 4 tRNA(Gly), cytoplasmic + 8 tRNA(Lys), cytoplasmic + 3 tRNA(Phe), cytoplasmic + 8 tRNA(Pro), cytoplasmic + 9 tRNA(Ser), cytoplasmic + 6 tRNA(Thr), cytoplasmic + 6 tRNA(Asp), cytoplasmic + 5 s_1583 + 6 s_1591 + KLMA 10721 peptide  (cytoplasm)

16886. r_KLMA_10769_peptide_translation
   323 ATP + 646 H2O + 323 GTP + 17 Val-tRNA(Val) + 8 Ile-tRNA(Ile) + 8 Leu-tRNA(Leu) + 5 Met-tRNA(Met) + Cys-tRNA(Cys) + 6 His-tRNA(His) + 8 Tyr-tRNA(Tyr) + 10 Ala-tRNA(Ala) + 7 Asn-tRNA(Asn) + 8 Gln-tRNA(Gln) + 12 Gly-tRNA(Gly) + 19 Lys-tRNA(Lys) + 5 Phe-tRNA(Phe) + 7 Pro-tRNA(Pro) + 9 Ser-tRNA(Ser) + 8 Thr-tRNA(Thr) + 3 Asp-tRNA(Asp) + 12 s_0428 + 8 s_0748 → 646 H+ + 323 ADP + 646 phosphate + 323 GDP + 17 tRNA(Val), cytoplasmic + 8 tRNA(Ile), cytoplasmic + 8 tRNA(Leu), cytoplasmic + 5 tRNA(Met), cytoplasmic + tRNA(Cys), cytoplasmic + 6 tRNA(His), cytoplasmic + 8 tRNA(Tyr), cytoplasmic + 10 tRNA(Ala), cytoplasmic + 7 tRNA(Asn), cytoplasmic + 8 tRNA(Gln), cytoplasmic + 12 tRNA(Gly), cytoplasmic + 19 tRNA(Lys), cytoplasmic + 5 tRNA(Phe), cytoplasmic + 7 tRNA(Pro), cytoplasmic + 9 tRNA(Ser), cytoplasmic + 8 tRNA(Thr), cytoplasmic + 3 tRNA(Asp), cytoplasmic + 12 s_1583 + 8 s_1591 + KLMA 10769 peptide  (cytoplasm)

16887. r_KLMA_10786_peptide_translation
   475 ATP + 950 H2O + 475 GTP + 20 Val-tRNA(Val) + 12 Ile-tRNA(Ile) + 17 Leu-tRNA(Leu) + 4 Met-tRNA(Met) + 2 Cys-tRNA(Cys) + His-tRNA(His) + 7 Tyr-tRNA(Tyr) + 21 Ala-tRNA(Ala) + 8 Asn-tRNA(Asn) + 13 Gln-tRNA(Gln) + 18 Gly-tRNA(Gly) + 30 Lys-tRNA(Lys) + 6 Phe-tRNA(Phe) + 9 Pro-tRNA(Pro) + 5 Ser-tRNA(Ser) + 10 Thr-tRNA(Thr) + 11 Asp-tRNA(Asp) + 26 s_0428 + 17 s_0748 → 950 H+ + 475 ADP + 950 phosphate + 475 GDP + 20 tRNA(Val), cytoplasmic + 12 tRNA(Ile), cytoplasmic + 17 tRNA(Leu), cytoplasmic + 4 tRNA(Met), cytoplasmic + 2 tRNA(Cys), cytoplasmic + tRNA(His), cytoplasmic + 7 tRNA(Tyr), cytoplasmic + 21 tRNA(Ala), cytoplasmic + 8 tRNA(Asn), cytoplasmic + 13 tRNA(Gln), cytoplasmic + 18 tRNA(Gly), cytoplasmic + 30 tRNA(Lys), cytoplasmic + 6 tRNA(Phe), cytoplasmic + 9 tRNA(Pro), cytoplasmic + 5 tRNA(Ser), cytoplasmic + 10 tRNA(Thr), cytoplasmic + 11 tRNA(Asp), cytoplasmic + 26 s_1583 + 17 s_1591 + KLMA 10786 peptide  (cytoplasm)

16888. r_KLMA_10791_peptide_translation
   1289 ATP + 2578 H2O + 1289 GTP + 38 Val-tRNA(Val) + 37 Ile-tRNA(Ile) + 55 Leu-tRNA(Leu) + 3 Trp-tRNA(Trp) + 23 Met-tRNA(Met) + 6 Cys-tRNA(Cys) + 13 His-tRNA(His) + 21 Tyr-tRNA(Tyr) + 46 Ala-tRNA(Ala) + 29 Asn-tRNA(Asn) + 24 Gln-tRNA(Gln) + 32 Gly-tRNA(Gly) + 57 Lys-tRNA(Lys) + 23 Phe-tRNA(Phe) + 27 Pro-tRNA(Pro) + 30 Ser-tRNA(Ser) + 30 Thr-tRNA(Thr) + 47 Asp-tRNA(Asp) + 50 s_0428 + 53 s_0748 → 2578 H+ + 1289 ADP + 2578 phosphate + 1289 GDP + 38 tRNA(Val), cytoplasmic + 37 tRNA(Ile), cytoplasmic + 55 tRNA(Leu), cytoplasmic + 3 tRNA(Trp), cytoplasmic + 23 tRNA(Met), cytoplasmic + 6 tRNA(Cys), cytoplasmic + 13 tRNA(His), cytoplasmic + 21 tRNA(Tyr), cytoplasmic + 46 tRNA(Ala), cytoplasmic + 29 tRNA(Asn), cytoplasmic + 24 tRNA(Gln), cytoplasmic + 32 tRNA(Gly), cytoplasmic + 57 tRNA(Lys), cytoplasmic + 23 tRNA(Phe), cytoplasmic + 27 tRNA(Pro), cytoplasmic + 30 tRNA(Ser), cytoplasmic + 30 tRNA(Thr), cytoplasmic + 47 tRNA(Asp), cytoplasmic + 50 s_1583 + 53 s_1591 + KLMA 10791 peptide  (cytoplasm)

16889. r_KLMA_20031_peptide_translation
   841 ATP + 1682 H2O + 841 GTP + 16 Val-tRNA(Val) + 25 Ile-tRNA(Ile) + 46 Leu-tRNA(Leu) + 18 Met-tRNA(Met) + 2 Cys-tRNA(Cys) + 8 His-tRNA(His) + 7 Tyr-tRNA(Tyr) + 26 Ala-tRNA(Ala) + 26 Asn-tRNA(Asn) + 25 Gln-tRNA(Gln) + 21 Gly-tRNA(Gly) + 25 Lys-tRNA(Lys) + 19 Phe-tRNA(Phe) + 23 Pro-tRNA(Pro) + 31 Ser-tRNA(Ser) + 29 Thr-tRNA(Thr) + 28 Asp-tRNA(Asp) + 15 s_0428 + 30 s_0748 → 1682 H+ + 841 ADP + 1682 phosphate + 841 GDP + 16 tRNA(Val), cytoplasmic + 25 tRNA(Ile), cytoplasmic + 46 tRNA(Leu), cytoplasmic + 18 tRNA(Met), cytoplasmic + 2 tRNA(Cys), cytoplasmic + 8 tRNA(His), cytoplasmic + 7 tRNA(Tyr), cytoplasmic + 26 tRNA(Ala), cytoplasmic + 26 tRNA(Asn), cytoplasmic + 25 tRNA(Gln), cytoplasmic + 21 tRNA(Gly), cytoplasmic + 25 tRNA(Lys), cytoplasmic + 19 tRNA(Phe), cytoplasmic + 23 tRNA(Pro), cytoplasmic + 31 tRNA(Ser), cytoplasmic + 29 tRNA(Thr), cytoplasmic + 28 tRNA(Asp), cytoplasmic + 15 s_1583 + 30 s_1591 + KLMA 20031 peptide  (cytoplasm)

16890. r_KLMA_20051_peptide_translation
   247 ATP + 494 H2O + 247 GTP + 7 Val-tRNA(Val) + 3 Ile-tRNA(Ile) + 9 Leu-tRNA(Leu) + 2 Trp-tRNA(Trp) + 3 Met-tRNA(Met) + His-tRNA(His) + Tyr-tRNA(Tyr) + 10 Ala-tRNA(Ala) + 3 Asn-tRNA(Asn) + 4 Gln-tRNA(Gln) + 3 Gly-tRNA(Gly) + 26 Lys-tRNA(Lys) + Phe-tRNA(Phe) + 2 Pro-tRNA(Pro) + 9 Ser-tRNA(Ser) + 3 Thr-tRNA(Thr) + 2 Asp-tRNA(Asp) + 15 s_0428 + 19 s_0748 → 494 H+ + 247 ADP + 494 phosphate + 247 GDP + 7 tRNA(Val), cytoplasmic + 3 tRNA(Ile), cytoplasmic + 9 tRNA(Leu), cytoplasmic + 2 tRNA(Trp), cytoplasmic + 3 tRNA(Met), cytoplasmic + tRNA(His), cytoplasmic + tRNA(Tyr), cytoplasmic + 10 tRNA(Ala), cytoplasmic + 3 tRNA(Asn), cytoplasmic + 4 tRNA(Gln), cytoplasmic + 3 tRNA(Gly), cytoplasmic + 26 tRNA(Lys), cytoplasmic + tRNA(Phe), cytoplasmic + 2 tRNA(Pro), cytoplasmic + 9 tRNA(Ser), cytoplasmic + 3 tRNA(Thr), cytoplasmic + 2 tRNA(Asp), cytoplasmic + 15 s_1583 + 19 s_1591 + KLMA 20051 peptide  (cytoplasm)

16891. r_KLMA_20053_peptide_translation
   239 ATP + 478 H2O + 239 GTP + 12 Val-tRNA(Val) + 7 Ile-tRNA(Ile) + 14 Leu-tRNA(Leu) + 3 Met-tRNA(Met) + 7 Tyr-tRNA(Tyr) + 12 Ala-tRNA(Ala) + 5 Asn-tRNA(Asn) + 5 Gln-tRNA(Gln) + 9 Gly-tRNA(Gly) + 12 Lys-tRNA(Lys) + 4 Phe-tRNA(Phe) + 2 Pro-tRNA(Pro) + 8 Ser-tRNA(Ser) + 6 Thr-tRNA(Thr) + 3 Asp-tRNA(Asp) + 4 s_0428 + 6 s_0748 → 478 H+ + 239 ADP + 478 phosphate + 239 GDP + 12 tRNA(Val), cytoplasmic + 7 tRNA(Ile), cytoplasmic + 14 tRNA(Leu), cytoplasmic + 3 tRNA(Met), cytoplasmic + 7 tRNA(Tyr), cytoplasmic + 12 tRNA(Ala), cytoplasmic + 5 tRNA(Asn), cytoplasmic + 5 tRNA(Gln), cytoplasmic + 9 tRNA(Gly), cytoplasmic + 12 tRNA(Lys), cytoplasmic + 4 tRNA(Phe), cytoplasmic + 2 tRNA(Pro), cytoplasmic + 8 tRNA(Ser), cytoplasmic + 6 tRNA(Thr), cytoplasmic + 3 tRNA(Asp), cytoplasmic + 4 s_1583 + 6 s_1591 + KLMA 20053 peptide  (cytoplasm)

16892. r_KLMA_20054_peptide_translation
   313 ATP + 626 H2O + 313 GTP + 9 Val-tRNA(Val) + 7 Ile-tRNA(Ile) + 7 Leu-tRNA(Leu) + Trp-tRNA(Trp) + 2 Met-tRNA(Met) + 3 His-tRNA(His) + 2 Tyr-tRNA(Tyr) + 22 Ala-tRNA(Ala) + Asn-tRNA(Asn) + 9 Gln-tRNA(Gln) + 8 Gly-tRNA(Gly) + 28 Lys-tRNA(Lys) + 6 Phe-tRNA(Phe) + 3 Pro-tRNA(Pro) + 13 Ser-tRNA(Ser) + 5 Thr-tRNA(Thr) + 3 Asp-tRNA(Asp) + 17 s_0428 + 10 s_0748 → 626 H+ + 313 ADP + 626 phosphate + 313 GDP + 9 tRNA(Val), cytoplasmic + 7 tRNA(Ile), cytoplasmic + 7 tRNA(Leu), cytoplasmic + tRNA(Trp), cytoplasmic + 2 tRNA(Met), cytoplasmic + 3 tRNA(His), cytoplasmic + 2 tRNA(Tyr), cytoplasmic + 22 tRNA(Ala), cytoplasmic + tRNA(Asn), cytoplasmic + 9 tRNA(Gln), cytoplasmic + 8 tRNA(Gly), cytoplasmic + 28 tRNA(Lys), cytoplasmic + 6 tRNA(Phe), cytoplasmic + 3 tRNA(Pro), cytoplasmic + 13 tRNA(Ser), cytoplasmic + 5 tRNA(Thr), cytoplasmic + 3 tRNA(Asp), cytoplasmic + 17 s_1583 + 10 s_1591 + KLMA 20054 peptide  (cytoplasm)

16893. r_KLMA_20084_peptide_translation
   2013 ATP + 4026 H2O + 2013 GTP + 63 Val-tRNA(Val) + 54 Ile-tRNA(Ile) + 115 Leu-tRNA(Leu) + 5 Trp-tRNA(Trp) + 27 Met-tRNA(Met) + 10 Cys-tRNA(Cys) + 24 His-tRNA(His) + 32 Tyr-tRNA(Tyr) + 78 Ala-tRNA(Ala) + 40 Asn-tRNA(Asn) + 33 Gln-tRNA(Gln) + 67 Gly-tRNA(Gly) + 65 Lys-tRNA(Lys) + 26 Phe-tRNA(Phe) + 36 Pro-tRNA(Pro) + 79 Ser-tRNA(Ser) + 56 Thr-tRNA(Thr) + 78 Asp-tRNA(Asp) + 21 s_0428 + 97 s_0748 → 4026 H+ + 2013 ADP + 4026 phosphate + 2013 GDP + 63 tRNA(Val), cytoplasmic + 54 tRNA(Ile), cytoplasmic + 115 tRNA(Leu), cytoplasmic + 5 tRNA(Trp), cytoplasmic + 27 tRNA(Met), cytoplasmic + 10 tRNA(Cys), cytoplasmic + 24 tRNA(His), cytoplasmic + 32 tRNA(Tyr), cytoplasmic + 78 tRNA(Ala), cytoplasmic + 40 tRNA(Asn), cytoplasmic + 33 tRNA(Gln), cytoplasmic + 67 tRNA(Gly), cytoplasmic + 65 tRNA(Lys), cytoplasmic + 26 tRNA(Phe), cytoplasmic + 36 tRNA(Pro), cytoplasmic + 79 tRNA(Ser), cytoplasmic + 56 tRNA(Thr), cytoplasmic + 78 tRNA(Asp), cytoplasmic + 21 s_1583 + 97 s_1591 + KLMA 20084 peptide  (cytoplasm)